Tryptophan metabolism in Klebsiella pneumoniae subsp pneumoniae KPNIH21
Subsystem of AGORA2 Klebsiella pneumoniae subsp pneumoniae KPNIH21, a genome-scale metabolic model of Klebsiella pneumoniae subsp pneumoniae KPNIH21, version 2.01. It holds 16 reactions and 30 genes.
Reactions are grouped by the subsystem they have in other AGORA2 strains.

reaction | equation | compartment | EC | gene rule | PMID
5HLTDL: 5-Hydroxy-L-Tryptophan Decarboxy-Lyase | 5-hydroxy-L-tryptophan + proton → Carbon dioxide + Serotonin | cytoplasm | 4.1.1.28 | KPNIH21_RS04400 or WP_004151857.1 | -
5HXKYNDCL: 5-Hydroxykynurenamine Decarboxy-Lyase | 5-hydroxykynurenine + proton → 5-Hydroxykynurenamine + Carbon dioxide | cytoplasm | 4.1.1.28 | KPNIH21_RS04400 or WP_004151857.1 | -
ACACT1r: Acetyl Coenzyme A C-Acetyltransferase | 2 Acetyl-CoA ⇌ Acetoacetyl-CoA + Coenzyme A | cytoplasm | 2.3.1.9 | KPNIH21_RS13870 or KPNIH21_RS24245 or WP_004151639.1 or KPNIH21_RS18960 or KPNIH21_RS08145 or KPNIH21_RS14775 or WP_002916052.1 or KPNIH21_RS13870 or KPNIH21_RS18960 or KPNIH21_RS08145 or KPNIH21_RS14775 or WP_002913358.1 or WP_004151558.1 or KPNIH21_RS19915 or WP_004151182.1 or WP_004151578.1 or KPNIH21_RS24245 or WP_004152058.1 | -
ANS: anthranilate synthase | chorismate + L-glutamine → anthranilate + L-glutamate + proton + Pyruvate | cytoplasm | 4.1.3.27 | KPNIH21_RS0129035 and KPNIH21_RS10205 | -
ANPRT: anthranilate phosphoribosyltransferase | anthranilate + 5-Phospho-alpha-D-ribose 1-diphosphate → Diphosphate + N-(5-Phospho-D-ribosyl)anthranilate | cytoplasm | 2.4.2.18 | KPNIH21_RS10205 | -
PRAI: phosphoribosylanthranilate isomerase | N-(5-Phospho-D-ribosyl)anthranilate ⇌ 1-(2-Carboxyphenylamino)-1-deoxy-D-ribulose 5-phosphate | cytoplasm | 5.3.1.24 | KPNIH21_RS10210 | -
IGPS: indole-3-glycerol-phosphate synthase | 1-(2-Carboxyphenylamino)-1-deoxy-D-ribulose 5-phosphate + proton → C-(3-Indolyl)-glycerol 3-phosphate + Carbon dioxide + Water | cytoplasm | 4.1.1.48 | KPNIH21_RS10210 | -
TRPS1: tryptophan synthase (indoleglycerol phosphate) | C-(3-Indolyl)-glycerol 3-phosphate + L-serine → Glyceraldehyde 3-phosphate + Water + L-tryptophan | cytoplasm | 4.2.1.20 | (KPNIH21_RS10215 and KPNIH21_RS10220) or KPNIH21_RS12645 | -
TRPS3r: (1S,2R)-1-C-(indol-3-yl)glycerol 3-phosphate | C-(3-Indolyl)-glycerol 3-phosphate ⇌ Glyceraldehyde 3-phosphate + Indole | cytoplasm | 4.2.1.20 | (KPNIH21_RS10215 and KPNIH21_RS10220) or KPNIH21_RS12645 | -
TRPS2: tryptophan synthase (indole) | Indole + L-serine → Water + L-tryptophan | cytoplasm | 4.2.1.122, 4.2.1.20 | (KPNIH21_RS10215 and KPNIH21_RS10220) or KPNIH21_RS12645 | -
LTDCL: L-Tryptophan Decarboxy-Lyase | proton + L-tryptophan → Carbon dioxide + Tryptamine | cytoplasm | 4.1.1.28 | KPNIH21_RS04400 or WP_004151857.1 | -
ANS2: anthranilate synthase 2 | chorismate + Ammonium → anthranilate + Water + proton + Pyruvate | cytoplasm | 4.1.3.27 | KPNIH21_RS0129035 and KPNIH21_RS10205 | -
FEDHPNTOR: 5-(2-Formylethyl)-4,6-dihydroxypicolinate: NADP+ Oxidoreductase | 5-(beta-Formylethyl)-4,6-dihydroxypicolinate + Water + Nicotinamide adenine dinucleotide phosphate ⇌ 5-(beta-Carboxyethyl)-4,6-dihydroxypicolinate + 2 proton + Nicotinamide adenine dinucleotide phosphate - reduced | cytoplasm | - | WP_002905425.1 or KPNIH21_RS22315 or WP_002920570.1 or WP_002913227.1 or KPNIH21_RS12290 | -
FEDHPOR: 5-(2-Formylethyl)-4,6-dihydroxypicolinate: NAD+ Oxidoreductase | 5-(beta-Formylethyl)-4,6-dihydroxypicolinate + Water + Nicotinamide adenine dinucleotide ⇌ 5-(beta-Carboxyethyl)-4,6-dihydroxypicolinate + 2 proton + Nicotinamide adenine dinucleotide - reduced | cytoplasm | - | WP_002905425.1 or WP_002920570.1 or KPNIH21_RS22315 or WP_002913227.1 or KPNIH21_RS12290 | -
HMR_4227: Catalase | 2 3-hydroxyanthranilate + 4 O2 → Cinnavalininate + 2 Hydrogen peroxide + 4 proton + 2 superoxide | cytoplasm | 1.11.1.6 | KPNIH21_RS12560 or KPNIH21_RS10335 | -
PCLAD: Picolinic Acid Decarboxylase | cis,cis-2-amino-3-(3-oxoprop-1-enyl)but-2-enedioate + proton → 2-aminomuconate 6-semialdehyde(1-) + Carbon dioxide | cytoplasm | 4.1.1.45 | WP_002910719.1 or WP_002920331.1 | -

Genes: KPNIH21_RS04400, WP_004151857.1, KPNIH21_RS13870, KPNIH21_RS24245, WP_004151639.1, KPNIH21_RS18960, KPNIH21_RS08145, KPNIH21_RS14775, WP_002916052.1, WP_002913358.1, WP_004151558.1, KPNIH21_RS19915, WP_004151182.1, WP_004151578.1, WP_004152058.1, KPNIH21_RS10205, KPNIH21_RS0129035, WP_002905425.1, KPNIH21_RS22315, WP_002920570.1, WP_002913227.1, KPNIH21_RS12290, KPNIH21_RS12560, KPNIH21_RS10335, KPNIH21_RS10210, WP_002910719.1, WP_002920331.1, KPNIH21_RS10215, KPNIH21_RS10220, KPNIH21_RS12645